3-methylbutanol biosynthesis (engineered) in Akkermansia muciniphila
Subsystem of YL44 (AGStecher/OMM12-Resource), a genome-scale metabolic model of Akkermansia muciniphila. It holds 8 reactions and 7 genes.

1. (2R,3S)-3-methylmalate:NAD+ oxidoreductase (rxn00735_c0), EC 1.1.1.85
   NAD + D-erythro-3-Methylmalate → CO2 + NADH + 2-Oxobutyrate  (cytosol)
   Genes: QQR32945_1

2. Glycerol:NAD+ oxidoreductase (rxn00763_c0), EC 1.1.1.21, 1.1.1.139
   NAD + Glycerol ⇌ H+ + NADH + D-Glyceraldehyde  (cytosol)
   Genes: QQR33894_1 or QQR34328_1

3. acetyl-CoA:3-methyl-2-oxobutanoate C-acetyltransferase (thioester-hydrolysing, carboxymethyl-forming) (rxn00902_c0), EC 2.3.3.13, 4.1.3.12
   H2O + Acetyl-CoA + 3-Methyl-2-oxobutanoate → H+ + CoA + 2-Isopropylmalate  (cytosol)
   Genes: QQR32217_1 or QQR32229_1

4. 2-Isopropylmalate hydro-lyase (rxn02789_c0), EC 4.2.1.33
   2-Isopropylmalate ⇌ H2O + 2-Isopropylmaleate  (cytosol)
   Genes: QQR32796_1 and QQR32797_1

5. 3-Isopropylmalate hydro-lyase (rxn02811_c0), EC 4.2.1.33
   3-Isopropylmalate ⇌ H2O + 2-Isopropylmaleate  (cytosol)
   Genes: QQR32796_1 and QQR32797_1

6. 3-isopropylmalate dehydratase (rxn12193_c0), EC 4.2.1.33
   2-Isopropylmalate ⇌ 3-Isopropylmalate  (cytosol)
   Genes: QQR32796_1 and QQR32797_1

7. 3-Isopropylmalate:NAD+ oxidoreductase (rxn03062_c0), EC 1.1.1.85
   NAD + 3-Isopropylmalate ⇌ H+ + NADH + 2-isopropyl-3-oxosuccinate  (cytosol)
   Genes: QQR32945_1

8. 3-isopropylmalate dehydrogenase (rxn11245_c0), EC 1.1.1.85
   NAD + 3-Isopropylmalate → CO2 + NADH + 4MOP  (cytosol)
   Genes: QQR32945_1

Genes: QQR32945_1, QQR33894_1, QQR34328_1, QQR32217_1, QQR32229_1, QQR32796_1, QQR32797_1